# Degradation of aromatic compounds - Enterobacter sp. ODB01
KEGG pathway end01220
Organism: Enterobacter sp. ODB01 (Prokaryotes > Bacteria > Enterobacteria > Enterobacter)
Projected from a reference pathway through KEGG orthologs, so not all of it need apply to this organism.
Class: Pathway map

Reactions:
- 2-Hydroxymuconate <=> gamma-Oxalocrotonate (R03966, EC 5.3.2.6). Catalysed by 4-oxalocrotonate tautomerase: A4308_16215.
- Acetaldehyde => Acetyl-CoA. Acetaldehyde + CoA + NAD+ <=> Acetyl-CoA + NADH + H+ (R00228, EC 1.2.1.10). Catalysed by acetaldehyde dehydrogenase / alcohol dehydrogenase: A4308_17170.
- 2-Hydroxy-5-methyl-cis,cis-muconate <=> 2-Oxo-5-methyl-cis-muconate (R05389, EC 5.3.2.6). Catalysed by 4-oxalocrotonate tautomerase: A4308_16215.
- trans-Cinnamate => cis-3-(3-Carboxyethenyl)-3,5-cyclohexadiene-1,2-diol. trans-Cinnamate + Oxygen + NADH + H+ <=> cis-3-(3-Carboxyethenyl)-3,5-cyclohexadiene-1,2-diol + NAD+ (R06783, EC 1.14.12.19). Catalysed by 3-phenylpropionate/trans-cinnamate dioxygenase ferredoxin reductase component: A4308_03130.
- Phenol => 4-Hydroxybenzoate. 4-Hydroxybenzoate <=> Phenol + CO2 (R01238, EC 4.1.1.61). Catalysed by vanillate/4-hydroxybenzoate decarboxylase subunit C: A4308_02385; flavin prenyltransferase: A4308_02390, A4308_20295; vanillate/4-hydroxybenzoate decarboxylase subunit D: A4308_02380.
- Phenylpropanoate => cis-3-(Carboxy-ethyl)-3,5-cyclo-hexadiene-1,2-diol. Phenylpropanoate + Oxygen + NADH + H+ <=> cis-3-(Carboxy-ethyl)-3,5-cyclo-hexadiene-1,2-diol + NAD+ (R06782, EC 1.14.12.19). Catalysed by 3-phenylpropionate/trans-cinnamate dioxygenase ferredoxin reductase component: A4308_03130.
- 1-Hydroxymethylnaphthalene => 1-Naphthaldehyde. 1-Hydroxymethylnaphthalene + NAD+ <=> 1-Naphthaldehyde + NADH + H+ (R06917, EC 1.1.1.1). Catalysed by S-(hydroxymethyl)glutathione dehydrogenase / alcohol dehydrogenase: A4308_15380; acetaldehyde dehydrogenase / alcohol dehydrogenase: A4308_17170; alcohol dehydrogenase, propanol-preferring: adhP (A4308_16080).
- (2-Naphthyl)methanol => 2-Naphthaldehyde. (2-Naphthyl)methanol + NAD+ <=> 2-Naphthaldehyde + NADH + H+ (R06927, EC 1.1.1.1). Catalysed by S-(hydroxymethyl)glutathione dehydrogenase / alcohol dehydrogenase: A4308_15380; acetaldehyde dehydrogenase / alcohol dehydrogenase: A4308_17170; alcohol dehydrogenase, propanol-preferring: adhP.
